inulin degradation in an organism or community that the file does not name
Subsystem of GCA_014131695.1 (dienerlab/2026_strain_course), a genome-scale metabolic model of an organism or community that the file does not name. It holds 5 reactions and 2 genes.

reaction | equation | compartment | EC | gene rule | PMID
Raffinose fructohydrolase | H2O + Melitose => D-Fructose + Melibiose | cytosol | 3.2.1.26, 3.2.1.48 | CP036346_1_2180 or CP036346_1_811 | -
Stachyose fructohydrolase | H2O + Stachyose => D-Fructose + Manninotriose | cytosol | 3.2.1.26, 3.2.1.48 | CP036346_1_2180 or CP036346_1_811 | -
Sucrose 6-phosphate fructohydrolase | H2O + 6-Phosphosucrose => D-glucose-6-phosphate + D-Fructose | cytosol | 3.2.1.26, 3.2.1.48 | CP036346_1_2180 or CP036346_1_811 | -
sucrose alpha-glucohydrolase | H2O + Sucrose => ALPHA-D-GLUCOSE + FRUCTOSE | cytosol | 3.2.1.26, 3.2.1.48 | CP036346_1_2180 or CP036346_1_811 | -
R06102 | H2O + 6-Phosphosucrose => 6-O-phosphonato-alpha-D-glucopyranose + FRUCTOSE | cytosol | 3.2.1.26, 3.2.1.48 | CP036346_1_2180 or CP036346_1_811 | -

Genes: CP036346_1_2180, CP036346_1_811